One subsystem of bin15_IDBA_re-assembly_contigs.fa_assembly.RAST.mdl (vicru93/Community-scale-metabolic-modelling-in-AD), a genome-scale metabolic model of an organism or community that the file does not name: 3 reactions and 8 genes.
The model file names no subsystems; reactions are grouped by the subsystem or pathway that their identifiers have in BiGG, VMH, KEGG or MetaCyc, so a group may be only a fragment of its pathway.

1. UDP-N-acetylmuramate:L-alanine ligase (ADP-forming), EC 6.3.2.8
   ATP + L-Alanine + UDP-MurNAc → ADP + Phosphate + H+ + UDP-N-acetylmuramoyl-L-alanine  (cytosol)
   Genes: bin15_IDBA_re-assembly_contigs.fa_assembly.RAST.CDS.248 and bin15_IDBA_re-assembly_contigs.fa_assembly.RAST.CDS.992_mRNA and bin15_IDBA_re-assembly_contigs.fa_assembly.RAST.CDS.992 and bin15_IDBA_re-assembly_contigs.fa_assembly.RAST.CDS.248_mRNA

2. UDP-N-acetylmuramoyl-L-alanine:D-glutamate ligase(ADP-forming), EC 6.3.2.9
   ATP + D-Glutamate + UDP-N-acetylmuramoyl-L-alanine → ADP + Phosphate + H+ + UDP-N-acetylmuramoyl-L-alanyl-D-glutamate  (cytosol)
   Genes: bin15_IDBA_re-assembly_contigs.fa_assembly.RAST.CDS.646 and bin15_IDBA_re-assembly_contigs.fa_assembly.RAST.CDS.646_mRNA

3. glutamate racemase, EC 5.1.1.3
   L-Glutamate ⇌ D-Glutamate  (cytosol)
   Genes: bin15_IDBA_re-assembly_contigs.fa_assembly.RAST.CDS.522_mRNA and bin15_IDBA_re-assembly_contigs.fa_assembly.RAST.CDS.522

Subsystem: D-Glutamine and D-glutamate metabolism